Glycerophospholipid metabolism - Leptolyngbya sp. 15MV
KEGG pathway lepv00564
Organism: Leptolyngbya sp. 15MV (Prokaryotes > Bacteria > Cyanobacteriota > Leptolyngbya)
Derived from the reference map by orthology, which does not show that the pathway is active here.
Only part of this genome's gene assignments is listed here.
Class: Metabolism > Lipid metabolism

Reactions
  Phosphatidylglycerophosphate => Phosphatidylglycerol. Phosphatidylglycerophosphate + H2O <=> Phosphatidylglycerol + Orthophosphate (R02029, EC 3.1.3.27). Catalysed by phosphatidylglycerophosphatase A: J4558_18595.

Other genes on the map
  J4558_03340: alpha/beta hydrolase [K01048; EC 3.1.1.5]
